lane122s000525_bin.1.p (franciscozorrilla/soil_auxo): genome-scale metabolic model of an organism or community that the file does not name
File lane122s000525_bin.1.p.xml in the GitHub repository franciscozorrilla/soil_auxo.
Description: This model was built with CarveMe version 1.5.1

The model has 1448 reactions, 1023 metabolites and 541 genes. Metabolites by compartment: cytosol 682, extracellular space 188, periplasm 153.
The model file names no subsystems; reactions are grouped by the subsystem or pathway that their identifiers have in BiGG, VMH, KEGG or MetaCyc, so a group may be only a fragment of its pathway.

Subsystems (reactions, genes):
- Exchange and demand reactions: 187, 0
- Transport, Inner Membrane: 143, 103
- Transport: 116, 97
- Alternate Carbon Metabolism: 95, 73
- Nucleotide Salvage Pathway: 91, 38
- Cofactor and Prosthetic Group Biosynthesis: 63, 32
- Glycerophospholipid metabolism: 62, 4
- Transport, Outer Membrane Porin: 53, 0
- Membrane Lipid Metabolism: 50, 12
- Cell Envelope Biosynthesis: 41, 9
- Transport, extracellular: 34, 27
- Inorganic Ion Transport and Metabolism: 33, 29
- Arginine and proline metabolism: 22, 17
- Glycolysis / Gluconeogenesis: 19, 22
- Valine, leucine, and isoleucine metabolism: 16, 6
- Purine and Pyrimidine Biosynthesis: 16, 4
- Methionine Metabolism: 16, 7
- Oxidative Phosphorylation: 16, 11
- Tyrosine, Tryptophan, and Phenylalanine Metabolism: 15, 9
- Carbohydrates and related molecules: 14, 8
- Murein Recycling: 12, 9
- Cysteine Metabolism: 12, 9
- Transport, Outer Membrane: 11, 0
- Histidine metabolism: 11, 5
- Threonine and Lysine Metabolism: 10, 7
- Glycine and Serine Metabolism: 9, 7
- Aromatic Compound degradation: 9, 4
- Pyruvate metabolism: 8, 5
- Amino acids and related molecules: 8, 5
- Amino Acid Metabolism: 8, 4
- Lysine metabolism: 8, 4
- Reactions with no subsystem: 8, 2
- Valine, leucine and isoleucine degradation: 8, 5
- 4 hydroxyphenylacetate catabolism: 7, 5
- Butanoate metabolism: 7, 1
- Nitrogen metabolism: 7, 5
- Folate Metabolism: 7, 6
- Lipids: 6, 6
- Fatty Acid Metabolism: 6, 0
- Citric Acid Cycle: 6, 3
- Pentose phosphate pathway: 6, 3
- PHAs Metabolism: 6, 0
- Glyoxylate Metabolism: 5, 3
- Central Metabolism: 5, 4
- Murein Biosynthesis: 5, 4
- Lysine biosynthesis: 4, 0
- Nucleotide Metabolism: 4, 2
- Glycine, serine and threonine metabolism: 4, 5
- Alternate Carbon and Nitrogen source, Amines and Polyamines Metabolism: 4, 1
- Fatty acid synthesis: 4, 4
- Xylan Metabolism: 4, 2
- Anaplerotic Reactions: 4, 5
- Propanoate metabolism: 3, 2
- Alanine and Aspartate Metabolism: 3, 3
- Glycerolipid metabolism: 3, 4
- ATP-driven transport: 3, 7
- Cell Envelope Biosynthesis, Cellulose Metabolism: 3, 0
- Glyoxylate and dicarboxylate metabolism: 3, 2
- Fatty acid activation: 3, 3
- Galactose metabolism: 3, 2
- Ubiquinone and other terpenoid-quinone biosynthesis: 2, 0
- Energy Production and Conversion: 2, 0
- Fatty Acid Degradation: 2, 4
- Vitamins and Cofactor Biosynthesis: 2, 0
- Selenoamino acid metabolism: 2, 2
- Redox Metabolism: 2, 1
- Methylglyoxal Metabolism: 2, 3
- Pentose and glucuronate interconversions: 2, 2
- Starch and sucrose metabolism: 2, 3
- Transport of unknown mechanism: 2, 0
- Aromatic Compounds Degradation, Toluene Pathway: 2, 0
- Secondary transporters: 2, 1
- Energy Metabolism: 2, 1
- Membrane bioenergetics: 2, 2
- Purine metabolism: 2, 1
- Phenylacetyl-CoA pathway: 2, 5
- Fructose and mannose metabolism: 2, 2
- Oxidoreduction of electron transfer metabolites: 2, 1
- Phosphate and sulfur: 2, 0
- PEP-dependent transporter: 2, 0
- Glucan Metabolism: 2, 3
- Glutamate metabolism: 2, 2
- Carbohydrate Metabolism: 2, 1
- Tyrosine metabolism: 2, 2
- Biomass and maintenance functions: 2, 2
- Nucleotides and nucleic acids: 2, 2
- Phenylalanine, tyrosine and tryptophan biosynthesis: 2, 0
- Cofactor and Prosthetic Group Metabolism: 2, 4
- Sulfur metabolism: 2, 0
- 1 2 Propanediol Catabolism: 1, 0
- Pantothenate and CoA biosynthesis: 1, 0
- Alanine, aspartate and glutamate metabolism: 1, 0
- Benzoate degradation: 1, 2
- Urea cycle and metabolism of amino groups: 1, 0
- Cofactor and Prosthetic Group Biosynthesis, Thiamine Metabolism: 1, 0
- Aminosugars metabolism: 1, 0
- Nucleotides: 1, 1
- IMP Biosynthesis: 1, 0
- Lysine degradation: 1, 0
- Nicotinate and nicotinamide metabolism: 1, 1
- ROS Detoxification: 1, 1
- Other Amino Acid Metabolism: 1, 0
- Folate biosynthesis: 1, 0
- Pyrimidine metabolism (De novo): 1, 0
- Alternate Carbon, Ascorbate and Aldarate Metabolism: 1, 0
- Alternate Carbon and Nitrogen source, D Amino acids Metabolism: 1, 0
- Iron uptake and metabolism: 1, 0
- One carbon pool by folate: 1, 0
- Mannan Metabolism: 1, 0
- Terpenoid backbone biosynthesis: 1, 0
- Fatty acid elongation: 1, 2
- Channel-type facilitator: 1, 5
- Laminarine Metabolism: 1, 2
- Inositol Metabolism: 1, 1
- Lipid Metabolism: 1, 0
- Other: 1, 0
- NO3 transport: 1, 0
- Aromatic Acid Breakdown: 1, 1
- Phenylalanine metabolism: 1, 5
- Glyoxylate Biosynthesis: 1, 0
- Aromatic Compounds Degradation, Phenylacetyl CoA Catabolom: 1, 0
- Translation: 1, 1
- Vitamin B6 metabolism: 1, 0
- Raffinose Metabolism: 1, 1
- Alternate Carbon source: 1, 1
- FUM transport: 1, 1
- Thiamine metabolism: 1, 0
- Tryptophan metabolism: 1, 2
- Amino sugar and nucleotide sugar metabolism: 1, 0
- Pyrimidine metabolism: 1, 0

Biomass reaction Biomass reaction: 0.000223 10-Formyltetrahydrofolate + 0.513689 L-Alanine + 0.000223 S-Adenosyl-L-methionine + 0.295792 L-Arginine + 0.241055 L-Asparagine + 0.241055 L-Aspartate + 54.1248 ATP + 0.005205 Calcium + 0.005205 Chloride + 0.000576 Coenzyme A + 0.0001 Co2+ + 0.133508 CTP + 0.000709 Copper + 0.09158 L-Cysteine + 0.026166 DATP + 0.027017 DCTP + 0.027017 DGTP + 0.026166 DTTP + 0.000223 Flavin adenine dinucleotide oxidized + 0.006715 Fe2+ + 0.007808 Iron (Fe3+) + 0.26316 L-Glutamine + 0.26316 L-Glutamate + 0.612638 Glycine + 0.215096 GTP + 48.6015 H2O + 0.094738 L-Histidine + 0.290529 L-Isoleucine + 0.195193 Potassium + 0.450531 L-Leucine + 0.343161 L-Lysine + 0.153686 L-Methionine + 0.008675 Magnesium + 0.000223 5,10-Methylenetetrahydrofolate + 0.000691 Manganese + 0.0001 Menaquinol 8 + 0.001831 Nicotinamide adenine dinucleotide + 0.000447 Nicotinamide adenine dinucleotide phosphate + 0.185265 L-Phenylalanine + 0.221055 L-Proline + 0.000223 Pyridoxal 5'-phosphate + 0.000223 Riboflavin C17H20N4O6 + 0.215792 L-Serine + 0.004338 Sulfate + 0.000223 5,6,7,8-Tetrahydrofolate + 0.000223 Thiamine diphosphate + 0.253687 L-Threonine + 0.056843 L-Tryptophan + 0.137896 L-Tyrosine + 0.1 Undecaprenyl-diphospho-N-acetylmuramoyl-(N-acetylglucosamine)-L-ala-D-glu-meso-2,6-diaminopimeloyl-D-ala-D-ala + 0.144104 UTP + 0.423162 L-Valine + 0.000341 Zinc => 53.95 ADP + 53.95 H+ + 53.9457 Phosphate + 0.773903 Diphosphate